One subsystem of AGORA2 Streptococcus mutans S1B, a genome-scale metabolic model of Streptococcus mutans S1B, version 2.01: 9 reactions and 12 genes.

- L-arabinitol + NADP+ <=> L-arabinose + H+ + NADPH in the cytosol. L-arabinitol:NADP oxidoreductase (EC 1.1.1.21), encoded by SMU102_RS08175.
- L-arabinose <=> L-Ribulose in the cytosol. L-arabinose isomerase (EC 5.3.1.4), encoded by WP_002265002.1 or SMU102_RS02520.
- D-ribose <=> D-ribulose in the cytosol. D ribose aldose ketose isomerase, encoded by SMU102_RS06210.
- phosphate + GDP-L-galactose <=> D-galactopyranose 1-phosphate + GDP + H+ in the cytosol. GDP-L-galactose phosphorylase, encoded by WP_002265071.1.
- gamma-D-Galactonolactone + H2O <=> D-Galactonate + H+ in the cytosol. D-Galactono-1,4-lactone hydroxyacylhydrolase, encoded by WP_002264632.1.
- ATP + D-Galacturonate <=> ADP + D-Galacturonate 1-phosphate in the cytosol. ATP:D-galacturonate 1-phosphotransferase, encoded by WP_002264340.1.
- L-Ribulose 5-phosphate <=> L-Xylulose 5-phosphate in the cytosol. L-ribulose-5-phosphate 3-epimerase (EC 5.1.3.22, 5.-.-.-), encoded by 857105.3.1287_38.peg.
- L-Ribulose 5-phosphate <=> D-xylulose 5-phosphate(2-) in the cytosol. L-ribulose-phosphate 4-epimerase (EC 5.1.3.4), encoded by SMU102_RS09245 or WP_002263996.1.
- aldehydo-D-xylose <=> D-xylulose in the cytosol. xylose isomerase (EC 5.3.1.5), encoded by WP_002265310.1 or SMU102_RS00370.

Genes: SMU102_RS08175, WP_002265002.1, SMU102_RS02520, SMU102_RS06210, WP_002265071.1, WP_002264632.1, WP_002264340.1, 857105.3.1287_38.peg, SMU102_RS09245, WP_002263996.1, WP_002265310.1, SMU102_RS00370

Subsystem: Pentose and glucuronate interconversions